Pathway: Propanoate metabolism - Pseudomonas aeruginosa B136-33
KEGG pathway psg00640
Organism: Pseudomonas aeruginosa B136-33 (Prokaryotes > Bacteria > other Gammaproteobacteria > Pseudomonas)
Projected from a reference pathway through KEGG orthologs, so not all of it need apply to this organism.
Class: Metabolism > Carbohydrate metabolism

Methylcitrate cycle (module M00982, complete in this genome)
1. Oxaloacetate + Propanoyl-CoA <=> 2-Methylcitrate. 2-Methylcitrate + CoA <=> Propanoyl-CoA + Oxaloacetate + H2O (R00931, EC 2.3.3.5). Catalysed by 2-methylcitrate synthase: G655_21380.
2. 2-Methylcitrate => 2-Methyl-trans-aconitate. 2-Methylcitrate <=> 2-Methyl-trans-aconitate + H2O (R11263, EC 4.2.1.117). Catalysed by 2-methylcitrate dehydratase (2-methyl-trans-aconitate forming): G655_21385.
3. 2-Methyl-trans-aconitate <=> (Z)-But-2-ene-1,2,3-tricarboxylate (R11264, EC 5.3.3.-). Catalysed by 2-methylaconitate isomerase: G655_21390.
* Alternative to steps 2-3: 2-Methylcitrate => (Z)-But-2-ene-1,2,3-tricarboxylate. 2-Methylcitrate <=> (Z)-But-2-ene-1,2,3-tricarboxylate + H2O (R04424, EC 4.2.1.79). Catalysed by 2-methylcitrate dehydratase: prpD (G655_21395).
4. (Z)-But-2-ene-1,2,3-tricarboxylate <=> (2S,3R)-3-Hydroxybutane-1,2,3-tricarboxylate. (2S,3R)-3-Hydroxybutane-1,2,3-tricarboxylate <=> (Z)-But-2-ene-1,2,3-tricarboxylate + H2O (R04425, EC 4.2.1.99). Catalysed by aconitate hydratase 2 / 2-methylisocitrate dehydratase: G655_16230; aconitate hydratase A / 2-methylisocitrate dehydratase: acnA (G655_17405).
5. (2S,3R)-3-Hydroxybutane-1,2,3-tricarboxylate <=> Succinate. (2S,3R)-3-Hydroxybutane-1,2,3-tricarboxylate <=> Pyruvate + Succinate (R00409, EC 4.1.3.30). Catalysed by isocitrate/methylisocitrate lyase: G655_11825; methylisocitrate lyase: prpB (G655_21375).
6. Succinate => Fumarate. Quinone + Succinate <=> Hydroquinone + Fumarate (R02164, EC 1.3.5.1). Catalysed by succinate dehydrogenase flavoprotein subunit: sdhA (G655_17295); succinate dehydrogenase iron-sulfur subunit: sdhB (G655_17290); succinate dehydrogenase cytochrome b subunit: G655_17305; succinate dehydrogenase membrane anchor subunit: G655_17300.
7. Fumarate => (S)-Malate. (S)-Malate <=> Fumarate + H2O (R01082, EC 4.2.1.2). Catalysed by fumarate hydratase, class I: G655_22285; fumarate hydratase, class II: G655_21085, fumC (G655_22985).
8. (S)-Malate => Oxaloacetate. (S)-Malate + Quinone <=> Oxaloacetate + Hydroquinone (R00361, EC 1.1.5.4). Catalysed by malate dehydrogenase (quinone): G655_07455, G655_24480.

Further reactions
* Propanoyl-CoA <=> Propenoyl-CoA. Electron-transferring flavoprotein + Propanoyl-CoA <=> Reduced electron-transferring flavoprotein + Propenoyl-CoA (R04432, EC 1.3.8.1). Catalysed by butyryl-CoA dehydrogenase: G655_12255.
* Propenoyl-CoA <=> 3-Hydroxypropionyl-CoA. 3-Hydroxypropionyl-CoA <=> Propenoyl-CoA + H2O (R03045, EC 4.2.1.17). Catalysed by enoyl-CoA hydratase: G655_06840, G655_17065; 3-hydroxyacyl-CoA dehydrogenase / enoyl-CoA hydratase / 3-hydroxybutyryl-CoA epimerase: G655_16485; 3-hydroxyacyl-CoA dehydrogenase / enoyl-CoA hydratase / 3-hydroxybutyryl-CoA epimerase / enoyl-CoA isomerase: fadB (G655_09715).
* 3-Oxopropanoate => Acetyl-CoA. 3-Oxopropanoate + CoA + NAD+ <=> Acetyl-CoA + CO2 + NADH + H+ (R00705, EC 1.2.1.18, 1.2.1.27). Catalysed by malonate-semialdehyde dehydrogenase (acetylating) / methylmalonate-semialdehyde dehydrogenase: G655_00660, G655_06945, G655_21635.
* 3-Oxopropanoate => Acetyl-CoA. 3-Oxopropanoate + CoA + NADP+ <=> Acetyl-CoA + CO2 + NADPH + H+ (R00706, EC 1.2.1.18). Catalysed by malonate-semialdehyde dehydrogenase (acetylating) / methylmalonate-semialdehyde dehydrogenase: G655_00660, G655_06945, G655_21635.
* Propanoyl-CoA <=> Propionyladenylate. Propionyladenylate + CoA <=> AMP + Propanoyl-CoA (R00926, EC 6.2.1.1, 6.2.1.17). Catalysed by acetyl-CoA synthetase: G655_12240, G655_20915, G655_24945; propionyl-CoA synthetase: G655_06955.
* Propionyladenylate <=> Propanoate. ATP + Propanoate <=> Diphosphate + Propionyladenylate (R01354, EC 6.2.1.1, 6.2.1.17). Catalysed by acetyl-CoA synthetase: G655_12240, G655_20915, G655_24945; propionyl-CoA synthetase: G655_06955.
* Propanoate <=> Propanoyl-CoA. ATP + Propanoate + CoA <=> ADP + Orthophosphate + Propanoyl-CoA (R00920, EC 6.2.1.13). Catalysed by acetate---CoA ligase (ADP-forming): G655_20210.
* Propanoyl phosphate <=> Propanoyl-CoA. Propanoyl-CoA + Orthophosphate <=> Propanoyl phosphate + CoA (R00921, EC 2.3.1.8). Catalysed by phosphate acetyltransferase: G655_21185.
* Thiamin diphosphate + 2-Oxobutanoate => 2-(alpha-Hydroxypropyl)thiamine diphosphate. 2-Oxobutanoate + Thiamin diphosphate <=> 2-(alpha-Hydroxypropyl)thiamine diphosphate + CO2 (R10996, EC 1.2.4.4). Catalysed by 2-oxoisovalerate dehydrogenase E1 component subunit alpha: G655_07630, G655_13810; 2-oxoisovalerate dehydrogenase E1 component subunit beta: G655_07635, G655_13805.
* 2-(alpha-Hydroxypropyl)thiamine diphosphate + Enzyme N6-(lipoyl)lysine <=> Enzyme N6-(S-propyldihydrolipoyl)lysine + Thiamin diphosphate (R10997, EC 1.2.4.4). Catalysed by 2-oxoisovalerate dehydrogenase E1 component subunit alpha: G655_07630, G655_13810; 2-oxoisovalerate dehydrogenase E1 component subunit beta: G655_07635, G655_13805.
* Enzyme N6-(S-propyldihydrolipoyl)lysine => Enzyme N6-(dihydrolipoyl)lysine + Propanoyl-CoA. Propanoyl-CoA + Enzyme N6-(dihydrolipoyl)lysine <=> CoA + Enzyme N6-(S-propyldihydrolipoyl)lysine (R10998, EC 2.3.1.168). Catalysed by 2-oxoisovalerate dehydrogenase E2 component (dihydrolipoyl transacylase): G655_07640, G655_13800.
* Enzyme N6-(dihydrolipoyl)lysine => Enzyme N6-(lipoyl)lysine. Enzyme N6-(dihydrolipoyl)lysine + NAD+ <=> Enzyme N6-(lipoyl)lysine + NADH + H+ (R07618, EC 1.8.1.4). Catalysed by dihydrolipoyl dehydrogenase: G655_13795, G655_17275, G655_25475.
* Propanoate <=> Propanoyl phosphate. ATP + Propanoate <=> ADP + Propanoyl phosphate (R01353, EC 2.7.2.1). Catalysed by acetate kinase: G655_21180.
* Propenoyl-CoA => Propanoyl-CoA. Propanoyl-CoA + NADP+ <=> Propenoyl-CoA + NADPH + H+ (R00919, EC 1.3.1.-). Catalysed by acrylyl-CoA reductase (NADPH): G655_15990.
* 3-Oxopropanoate <=> beta-Alanine. L-Alanine + 3-Oxopropanoate <=> Pyruvate + beta-Alanine (R00907, EC 2.6.1.18). Catalysed by beta-alanine--pyruvate transaminase: G655_00670, G655_27965.
* Acetyl-CoA => Malonyl-CoA. ATP + Acetyl-CoA + HCO3- <=> ADP + Orthophosphate + Malonyl-CoA (R00742, EC 6.4.1.2). Catalysed by acetyl-CoA carboxylase, biotin carboxylase subunit: G655_02505, G655_25570; acetyl-CoA carboxylase carboxyl transferase subunit alpha: G655_06600; acetyl-CoA carboxylase carboxyl transferase subunit beta: G655_09235; acetyl-CoA carboxylase biotin carboxyl carrier protein: G655_02500, G655_25565.
* (S)-Methylmalonate semialdehyde => Propanoyl-CoA. (S)-Methylmalonate semialdehyde + CoA + NAD+ <=> Propanoyl-CoA + CO2 + NADH + H+ (R00935, EC 1.2.1.27). Catalysed by malonate-semialdehyde dehydrogenase (acetylating) / methylmalonate-semialdehyde dehydrogenase: G655_00660, G655_06945, G655_21635.
* Succinate <=> Succinyl-CoA. ATP + Succinate + CoA <=> ADP + Orthophosphate + Succinyl-CoA (R00405, EC 6.2.1.5). Catalysed by succinyl-CoA synthetase alpha subunit: G655_17265; succinyl-CoA synthetase beta subunit: sucC (G655_17270).

Compounds on the reference map, across all species
Acetyl-CoA; Succinate; Thiamin diphosphate; Malonyl-CoA; Succinyl-CoA; beta-Alanine; Propanoyl-CoA; 2-Oxobutanoate; Glycerone phosphate; Propanoate; (S)-Lactate; 3-Oxopropanoate; (S)-Lactaldehyde; Propanal; Acrylic acid; Methylglyoxal; Propane-1,2-diol; (S)-Methylmalonyl-CoA; Propynoate; Lactoyl-CoA; Propenoyl-CoA; 3-Hydroxypropanoate; (R)-Methylmalonyl-CoA; Methylmalonate; 2-Methylcitrate; beta-Alanyl-CoA; Propanoyl phosphate; (Z)-But-2-ene-1,2,3-tricarboxylate; (2S,3R)-3-Hydroxybutane-1,2,3-tricarboxylate; Hydroxyacetone; 3-Hydroxypropionyl-CoA; Propane-1-ol; Propionyladenylate; 2-Hydroxybutanoic acid; 3-Oxopropionyl-CoA; (S)-Methylmalonate semialdehyde; Enzyme N6-(lipoyl)lysine; Enzyme N6-(dihydrolipoyl)lysine; 2-(alpha-Hydroxypropyl)thiamine diphosphate; Enzyme N6-(S-propyldihydrolipoyl)lysine; 2-Methyl-trans-aconitate

Modules complete in this genome
* Methylcitrate cycle (M00982)

Related pathways
* Glycolysis / Gluconeogenesis; Citrate cycle (TCA cycle); Glycine, serine and threonine metabolism; Cysteine and methionine metabolism; Valine, leucine and isoleucine degradation; beta-Alanine metabolism; Pyruvate metabolism; C5-Branched dibasic acid metabolism; Pantothenate and CoA biosynthesis
